One subsystem of EMBL GEMs Actinomyces graevenitzii C83, a genome-scale metabolic model of Actinomyces graevenitzii C83: 6 reactions and 10 genes.
The model file names no subsystems; reactions are grouped by the subsystem or pathway that their identifiers have in BiGG, VMH, KEGG or MetaCyc, so a group may be only a fragment of its pathway.

1. Calcium transport via ABC system, EC 3.6.3.8
   ATP [cytosol] + H2O [cytosol] + Calcium [extracellular space] => ADP [cytosol] + Calcium [cytosol] + H+ [cytosol] + Phosphate [cytosol]
   Genes: WP_005985256.1

2. Cytochrome oxidase bd (ubiquinol-8: 2 protons)
   2 H+ [cytosol] + 0.5 O2 [cytosol] + Ubiquinol-8 [cytosol] => H2O [cytosol] + Ubiquinone-8 [cytosol] + 2 H+ [extracellular space]
   Genes: WP_005985608.1 and WP_005985610.1 and WP_005985612.1 and WP_005985614.1

3. L-Lactate dehydrogenase (ubiquinone), EC 1.1.2.3
   L-Lactate + Ubiquinone-8 => Pyruvate + Ubiquinol-8  (cytosol)
   Genes: WP_005984456.1 and WP_005984458.1 and WP_005984461.1

4. Pyruvate oxidase
   H2O + Pyruvate + Ubiquinone-8 => Acetate + CO2 + Ubiquinol-8  (cytosol)
   Genes: WP_005985058.1

5. L-Lactate dehydrogenase (menaquinone), EC 1.1.2.3
   L-Lactate + Menaquinone 8 => Menaquinol 8 + Pyruvate  (cytosol)
   Genes: WP_005984456.1 and WP_005984458.1 and WP_005984461.1

6. Thioredoxin reductase (NADPH), EC 1.8.1.9
   H+ + NADPH + Oxidized thioredoxin => NADP+ + Reduced thioredoxin  (cytosol)
   Genes: WP_005986843.1

Subsystem: Oxidative Phosphorylation